Thiamine metabolism in Methanocorpusculum labreanum (strain ATCC 43576 / DSM 4855 / Z)
Subsystem of Path2Models BMID000000140416, a genome-scale metabolic model of Methanocorpusculum labreanum (strain ATCC 43576 / DSM 4855 / Z). It holds 9 reactions and 7 genes.
The model assigns no subsystems; reactions are grouped by the KEGG pathway of their KEGG reaction, so a group may be only a fragment of its pathway. Arrows are two-way because the pipeline did not curate directions.

- L-cysteine zwitterion + [Enzyme]-cysteine <=> L-alanine zwitterion + [Enzyme]-S-sulfanylcysteine in the intracellular. L-cysteine:[ThiI] sulfurtransferase (EC 2.8.1.7), encoded by nifS.
- [Enzyme]-S-sulfanylcysteine + C15813 <=> C15814 in the intracellular. R07461, encoded by thiI.
- H(+) + ADP + 4-methyl-5-(2-phosphonatooxyethyl)thiazole(2-) <=> ATP + 5-(2-hydroxyethyl)-4-methylthiazole in the intracellular. ATP:4-methyl-5-(2-hydroxyethyl)-thiazole 2-phosphotransferase (EC 2.7.1.50), encoded by thiM.
- 2-Methyl-4-amino-5-hydroxymethylpyrimidine diphosphate + ADP <=> ATP + 4-amino-2-methyl-5-phosphonatomethylpyrimidine(2-) in the intracellular. ATP:4-amino-2-methyl-5-phosphomethylpyrimidine phosphotransferase (EC 2.7.4.7), encoded by thiD.
- H(+) + ADP + 4-amino-2-methyl-5-phosphonatomethylpyrimidine(2-) <=> ATP + 4-amino-5-hydroxymethyl-2-methylpyrimidine in the intracellular. ATP:4-amino-5-hydroxymethyl-2-methylpyrimidine 5-phosphotransferase (EC 2.7.1.49), encoded by thiD.
- 4-amino-5-hydroxymethyl-2-methylpyrimidine <=> 5-amino-1-(5-phosphonato-D-ribosyl)imidazol-3-ium in the intracellular. R03472, encoded by thiC or thiC.
- H(+) + 2-Methyl-4-amino-5-hydroxymethylpyrimidine diphosphate + 4-methyl-5-(2-phosphonatooxyethyl)thiazole(2-) <=> diphosphate(3-) + thiamine(1+) monophosphate(2-) in the intracellular. 2-methyl-4-amino-5-hydroxymethylpyrimidine-diphosphate:4-methyl-5-(2-phosphoethyl)-thiazole 2-methyl-4-aminopyridine-5-methenyltransferase (EC 2.5.1.3), encoded by thiE.
- ATP + thiamine(1+) monophosphate(2-) <=> ADP + Thiamine diphosphate in the intracellular. ATP:thiamin-phosphate phosphotransferase (EC 2.7.4.16), encoded by thiL.
- H2O + Thiamine diphosphate <=> H(+) + thiamine(1+) monophosphate(2-) + phosphate in the intracellular. Thiamin diphosphate phosphohydrolase (EC 3.6.1.15), encoded by thiL.

Genes: thiL, thiI, nifS, thiC, thiM, thiD, thiE